420404.10 (emmamglass/ProbioticsAndWomensHealth): Galactose metabolism
Organism: Epilithonimonas hominis
6 reactions and 7 genes.
The model file names no subsystems; reactions are grouped by the subsystem or pathway that their identifiers have in BiGG, VMH, KEGG or MetaCyc, so a group may be only a fragment of its pathway.
Gene identifiers with a prefix, such as cgn:OK18_03830, appear to be sequence matches in KEGG and can belong to other species.

- CTP + D-Tagatose 6-phosphate ⇌ D-Tagatose 1,6-biphosphate + H+ + CDP in the cytosol. CTP:D-Tagatose 6-phosphate 1-phosphotransferase (EC 2.7.1.11), encoded by cgn:OK18_03830 or cjt:EG359_06580.
- ITP + D-Tagatose 6-phosphate ⇌ IDP + H+ + D-Tagatose 1,6-biphosphate in the cytosol. ITP:D-Tagatose 6-phosphate 1-phosphotransferase (EC 2.7.1.11), encoded by cgn:OK18_03830 or cjt:EG359_06580.
- UTP + D-Tagatose 6-phosphate ⇌ UDP + H+ + D-Tagatose 1,6-biphosphate in the cytosol. UTP:D-Tagatose 6-phosphate 1-phosphotransferase (EC 2.7.1.11), encoded by cgn:OK18_03830 or cjt:EG359_06580.
- ATP + D-Tagatose 6-phosphate ⇌ ADP + H+ + D-Tagatose 1,6-biphosphate in the cytosol. ATP:D-tagatose-6-phosphate 1-phosphotransferase (EC 2.7.1.11, 2.7.1.144, 2.7.1.56), encoded by cgn:OK18_03830 or cjt:EG359_06580.
- UDP-glucose ⇌ UDP-galactose in the cytosol. 4-epimerase (EC 5.1.3.2), encoded by rag:B739_1690 or nmz:NMBNZ0533_0083 or vni:VIBNI_B0220 or bmx:BMS_1207.
- D-Galactose 1-phosphate + UDP-glucose ⇌ UDP-galactose + Glucose-1-phosphate in the cytosol. UDPglucose:alpha-D-galactose-1-phosphate uridylyltransferase (EC 2.7.7.12), encoded by chrs:EAG08_00450.